One subsystem of P1_B6 (Mvgnu/glyclact), a genome-scale metabolic model of an organism or community that the file does not name: 4 reactions and 2 genes.
The model file names no subsystems; reactions are grouped by the subsystem or pathway that their identifiers have in BiGG, VMH, KEGG or MetaCyc, so a group may be only a fragment of its pathway.

- Aminoacetaldehyde C2H5NO + H2O + NAD+ -> Glycine + 2 H+ + NADH in the cytosol. Aldehyde dehydrogenase  aminoacetaldehyde  NAD, no gene assigned. MetaNetX MNXR95752.
- Cellobiose + H2O -> 2 D-Glucose in the extracellular space. Beta glucosidase  cellobiose (EC 3.2.1.21, 3.2.1.74), encoded by ODOCAPHA_01750. KEGG R00306, R06104; MetaNetX MNXR96241.
- ATP + D Gluconate <-> 6-Phospho-D-gluconate + ADP + H+ in the cytosol. Gluconokinase (EC 2.7.1.12), no gene assigned. Rhea 19433, 19434; KEGG R01737; MetaNetX MNXR100390.
- H2O + Salicin 6-phosphate -> 2 Hydroxymethyl phenol + D-Glucose 6-phosphate in the cytosol. Salicin 6 phosphate glucohydrolase (EC 3.2.1.86), encoded by ODOCAPHA_03533. MetaNetX MNXR95104.

Subsystem: Carbohydrates and related molecules